One subsystem of combined_model (LewisLabUCSD/celegans_reconciliation), a genome-scale metabolic model of an organism or community that the file does not name: 3 reactions and 2 genes.

1. ATP:thiamine diphosphotransferase
   ATP + Thiamin → H+ + AMP + Thiamine diphosphate  (cytosol)
   Genes: tpk-1

2. thiamine pyrophosphate demand (cytosolic)
   Thiamine diphosphate →  (cytosol)
   Genes: NA

3. thiamine pyrophosphate demand (mitochondrial)
   Thiamine diphosphate →  (mitochondrion)
   Genes: NA

Subsystem: Thiamine metabolism